One subsystem of 504 (emmaatlls/git_repository_emma), a genome-scale metabolic model of an organism or community that the file does not name: 5 reactions and 3 genes.
The model file names no subsystems; reactions are grouped by the subsystem or pathway that their identifiers have in BiGG, VMH, KEGG or MetaCyc, so a group may be only a fragment of its pathway.

1. Beta ureidopropionase
   3-Ureidoisobutyrate + H2O + 2 H+ => L-3-Amino-isobutanoate + CO2 + Ammonium  (cytosol)
   Genes: BJFLDI_03736

2. Urate oxidase, EC 1.7.3.3
   H2O + O2 + Urate => 5-Hydroxyisourate + Hydrogen peroxide + H+  (cytosol)
   Genes: BJFLDI_04098

3. Hydroxyisourate hydrolase, EC 3.5.2.17
   5-Hydroxyisourate + H2O <=> 5-Hydroxy-2-oxo-4-ureido-2,5-dihydro-1H-imidazole-5-carboxylate  (cytosol)
   Genes: BJFLDI_05881

4. 2 oxo 4 hydroxy 4 carboxy 5 ureidoimidazoline decarboxylase  alltn R producing
   5-Hydroxy-2-oxo-4-ureido-2,5-dihydro-1H-imidazole-5-carboxylate + H+ => Allantoin + CO2  (cytosol)
   Genes: none (spontaneous)

5. Allantoin racemase
   Allantoin (alltn__R_c) <=> Allantoin (alltn_c)  (cytosol)

Genes: BJFLDI_03736, BJFLDI_05881, BJFLDI_04098

Subsystem: Alternate Carbon and Nitrogen source, Nucleotide Metabolism